Alanine and aspartate metabolism in Porphyromonas asaccharolytica DSM 20707
Subsystem of AGORA2 Porphyromonas asaccharolytica DSM 20707, a genome-scale metabolic model of Porphyromonas asaccharolytica DSM 20707, version 2.01. It holds 5 reactions and 4 genes.
Reactions are grouped by the subsystem they have in other AGORA2 strains.

1. Alanine Racemase, EC 5.1.1.1
   L-alanine <-> D-alanine  (cytoplasm)
   Genes: 879243.3.1309.peg
   Rhea 20252; KEGG R00401; MetaNetX MNXR95693

2. D-alanine--D-alanine ligase (EC 6.3.2.4)
   2 D-alanine + ATP -> ADP + D-Alanyl-D-alanine + H+ + phosphate  (cytoplasm)
   MetaNetX MNXR614

3. Argininosuccinate Lyase, EC 4.3.2.1
   N(omega)-(L-Arginino)succinate <-> L-arginine + Fumarate  (cytoplasm)
   Genes: 879243.3.1268_25.peg
   Rhea 24023; KEGG R01086; MetaNetX MNXR95948

4. L-Asparagine Amidohydrolase / Cyanoamino Acid Metabolism / Nitrogen Metabolism Ec:3.5.1.1 Ec:3.5.1.38
   L-asparagine + H2O -> L-aspartate + Ammonium  (cytoplasm)
   Genes: 879243.3.571_15.peg
   MetaNetX MNXR81754

5. L-aspartase, EC 4.3.1.1
   L-aspartate -> Fumarate + Ammonium  (cytoplasm)
   Genes: 879243.3.peg.957
   Rhea 16604; KEGG R00490; MetaNetX MNXR96099

Genes: 879243.3.1309.peg, 879243.3.1268_25.peg, 879243.3.peg.957, 879243.3.571_15.peg